Lactobacillus paracasei strain 525_LPAR (Tjmoutinho/Lactobacillus): Cysteine and methionine metabolism
Organism: Lacticaseibacillus paracasei
10 reactions and 15 genes.
The model file names no subsystems; reactions are grouped by the subsystem or pathway that their identifiers have in BiGG, VMH, KEGG or MetaCyc, so a group may be only a fragment of its pathway.

reaction | equation | compartment | EC | gene rule | PMID
rxn00423_c: acetyl-CoA:L-serine O-acetyltransferase | Acetyl-CoA + L-Serine => CoA + O-Acetyl-L-serine | cytosol | 2.3.1.30 | 1597_._26_._peg_._224 | -
rxn00649_c: O3-acetyl-L-serine:hydrogen-sulfide 2-amino-2-carboxyethyltransferase | H2S + O-Acetyl-L-serine => Acetate + L-Cysteine | cytosol | 2.5.1.47, 2.5.1.65 | 1597_._26_._peg_._2382 | -
rxn00566_c: L-Cysteine hydrogen-sulfide-lyase (deaminating; pyruvate-forming) | H2O + L-Cysteine => NH3 + Pyruvate + H+ + H2S | cytosol | 4.1.99.1, 4.4.1.1, 4.4.1.28 | (1597_._26_._peg_._225 or 1597_._26_._peg_._235) or 1597_._26_._peg_._2963 | -
rxn01021_c: Methylthioadenosine methylthioribohydrolase | H2O + 5-Methylthioadenosine <=> Adenine + 5-Methylthio-D-ribose | cytosol | 3.2.2.16, 3.2.2.9 | 1597_._26_._peg_._3150 and 1597_._26_._peg_._3150 | -
rxn00143_c: S-Adenosyl-L-homocysteine homocysteinylribohydrolase | H2O + S-Adenosyl-homocysteine <=> Adenine + S-Ribosylhomocysteine | cytosol | 3.2.2.9 | 1597_._26_._peg_._3150 and 1597_._26_._peg_._3150 | -
rxn02228_c: 3-Mercaptolactate:NAD+ oxidoreductase | NAD + 3-Mercaptolactate <=> NADH + H+ + Mercaptopyruvate | cytosol | 1.1.1.27 | 1597_._26_._peg_._2104 or 1597_._26_._peg_._268 or 1597_._26_._peg_._3128 or 1597_._26_._peg_._703 | -
rxn00141_c: S-Adenosyl-L-homocysteine hydrolase | H2O + S-Adenosyl-homocysteine <=> Homocysteine + Adenosine | cytosol | 3.3.1.1 | 1597_._26_._peg_._1571 or 1597_._26_._peg_._1572 | -
rxn03052_c: 5-Methyltetrahydropteroyltri-L-glutamate:L-homocysteine S-methyltransferase | Homocysteine + 5-Methyltetrahydropteroyltri-L-glutamate <=> L-Methionine + Tetrahydropteroyltri-L-glutamate | cytosol | 2.1.1.14 | 1597_._26_._peg_._258 | -
rxn00126_c: ATP:L-methionine S-adenosyltransferase | H2O + ATP + L-Methionine => Phosphate + PPi + S-Adenosyl-L-methionine + H+ | cytosol | 2.5.1.6 | 1597_._26_._peg_._2946 | -
rxn01304_c: Succinyl-CoA:L-homoserine O-succinyltransferase | Succinyl-CoA + L-Homoserine => CoA + O-Succinyl-L-homoserine | cytosol | 2.3.1.46 | 1597_._26_._peg_._2383 | -

Genes: 1597_._26_._peg_._224, 1597_._26_._peg_._3150, 1597_._26_._peg_._2382, 1597_._26_._peg_._258, 1597_._26_._peg_._225, 1597_._26_._peg_._235, 1597_._26_._peg_._2963, 1597_._26_._peg_._2946, 1597_._26_._peg_._2104, 1597_._26_._peg_._268, 1597_._26_._peg_._3128, 1597_._26_._peg_._703, 1597_._26_._peg_._1571, 1597_._26_._peg_._1572, 1597_._26_._peg_._2383